A KEGG organism pathway
Organism: Aggregatibacter actinomycetemcomitans 624 (Prokaryotes > Bacteria > other Gammaproteobacteria > Aggregatibacter) (part 2 of 5)
Projected from a reference pathway through KEGG orthologs, so not all of it need apply to this organism.

## Reaction sequence 10
6) 6-Carboxy-5,6,7,8-tetrahydropterin <=> 7-Carboxy-7-carbaguanine. 6-Carboxy-5,6,7,8-tetrahydropterin <=> 7-Carboxy-7-carbaguanine + Ammonia (R10002, EC 4.3.99.3). Catalysed by 7-carboxy-7-deazaguanine synthase: ACT75_02280.
7) 7-Carboxy-7-carbaguanine <=> 7-Cyano-7-carbaguanine. 2 ATP + Ammonia + 7-Carboxy-7-carbaguanine <=> 2 AMP + 2 Diphosphate + 7-Cyano-7-carbaguanine (R09978, EC 6.3.4.20). Catalysed by 7-cyano-7-deazaguanine synthase: ACT75_08005.
8) 7-Cyano-7-carbaguanine <=> 7-Aminomethyl-7-carbaguanine. 7-Aminomethyl-7-carbaguanine + 2 NADP+ <=> 7-Cyano-7-carbaguanine + 2 NADPH + 2 H+ (R07605, EC 1.7.1.13). Catalysed by 7-cyano-7-deazaguanine reductase: queF (ACT75_00465).

## Reaction sequence 11
1) Phosphoenolpyruvate + D-Erythrose 4-phosphate <=> 2-Dehydro-3-deoxy-D-arabino-heptonate 7-phosphate. Phosphoenolpyruvate + D-Erythrose 4-phosphate + H2O <=> 2-Dehydro-3-deoxy-D-arabino-heptonate 7-phosphate + Orthophosphate (R01826, EC 2.5.1.54). Catalysed by 3-deoxy-7-phosphoheptulonate synthase: ACT75_10945.
2) 2-Dehydro-3-deoxy-D-arabino-heptonate 7-phosphate <=> 3-Dehydroquinate. 2-Dehydro-3-deoxy-D-arabino-heptonate 7-phosphate <=> 3-Dehydroquinate + Orthophosphate (R03083, EC 4.2.3.4). Catalysed by 3-dehydroquinate synthase: ACT75_05485.
3) 3-Dehydroquinate <=> 3-Dehydroshikimate. 3-Dehydroquinate <=> 3-Dehydroshikimate + H2O (R03084, EC 4.2.1.10). Catalysed by 3-dehydroquinate dehydratase II: ACT75_07090.
4) 3-Dehydroshikimate <=> Shikimate. Shikimate + NADP+ <=> 3-Dehydroshikimate + NADPH + H+ (R02413, EC 1.1.1.25). Catalysed by shikimate dehydrogenase: ACT75_04790.
5) Shikimate <=> Shikimate 3-phosphate. ATP + Shikimate <=> ADP + Shikimate 3-phosphate (R02412, EC 2.7.1.71). Catalysed by shikimate kinase: aroK (ACT75_05480).
6) Shikimate 3-phosphate <=> 5-O-(1-Carboxyvinyl)-3-phosphoshikimate. Phosphoenolpyruvate + Shikimate 3-phosphate <=> Orthophosphate + 5-O-(1-Carboxyvinyl)-3-phosphoshikimate (R03460, EC 2.5.1.19). Catalysed by 3-phosphoshikimate 1-carboxyvinyltransferase: ACT75_02090.
7) 5-O-(1-Carboxyvinyl)-3-phosphoshikimate <=> Chorismate. 5-O-(1-Carboxyvinyl)-3-phosphoshikimate <=> Chorismate + Orthophosphate (R01714, EC 4.2.3.5). Catalysed by chorismate synthase: ACT75_00605.

## Reaction sequence 12
1) D-Fructose 6-phosphate <=> D-Glucosamine 6-phosphate. L-Glutamine + D-Fructose 6-phosphate <=> L-Glutamate + D-Glucosamine 6-phosphate (R00768, EC 2.6.1.16). Catalysed by glutamine---fructose-6-phosphate transaminase (isomerizing): ACT75_04990.
2) D-Glucosamine 6-phosphate <=> alpha-D-Glucosamine 1-phosphate. alpha-D-Glucosamine 1-phosphate <=> D-Glucosamine 6-phosphate (R02060, EC 5.4.2.10). Catalysed by phosphoglucosamine mutase: glmM (ACT75_10385).
3) alpha-D-Glucosamine 1-phosphate <=> N-Acetyl-alpha-D-glucosamine 1-phosphate. Acetyl-CoA + alpha-D-Glucosamine 1-phosphate <=> CoA + N-Acetyl-alpha-D-glucosamine 1-phosphate (R05332, EC 2.3.1.157). Catalysed by bifunctional UDP-N-acetylglucosamine pyrophosphorylase / glucosamine-1-phosphate N-acetyltransferase: glmU (ACT75_06135).
4) N-Acetyl-alpha-D-glucosamine 1-phosphate <=> UDP-N-acetyl-alpha-D-glucosamine. UTP + N-Acetyl-alpha-D-glucosamine 1-phosphate <=> Diphosphate + UDP-N-acetyl-alpha-D-glucosamine (R00416, EC 2.7.7.23). Catalysed by bifunctional UDP-N-acetylglucosamine pyrophosphorylase / glucosamine-1-phosphate N-acetyltransferase: glmU.
5) UDP-N-acetyl-alpha-D-glucosamine <=> UDP-N-acetyl-3-(1-carboxyvinyl)-D-glucosamine. Phosphoenolpyruvate + UDP-N-acetyl-alpha-D-glucosamine <=> UDP-N-acetyl-3-(1-carboxyvinyl)-D-glucosamine + Orthophosphate (R00660, EC 2.5.1.7). Catalysed by UDP-N-acetylglucosamine 1-carboxyvinyltransferase: ACT75_02805.
6) UDP-N-acetyl-3-(1-carboxyvinyl)-D-glucosamine <=> UDP-N-acetylmuramate. UDP-N-acetylmuramate + NAD+ <=> UDP-N-acetyl-3-(1-carboxyvinyl)-D-glucosamine + NADH + H+ (R03191, EC 1.3.1.98). Catalysed by UDP-N-acetylmuramate dehydrogenase: murB (ACT75_06420). Alternatively: UDP-N-acetylmuramate + NADP+ <=> UDP-N-acetyl-3-(1-carboxyvinyl)-D-glucosamine + NADPH + H+ (R03192, EC 1.3.1.98). Catalysed by UDP-N-acetylmuramate dehydrogenase: murB.

## Reaction sequence 13
1) Chorismate <=> Anthranilate. Chorismate + Ammonia <=> Anthranilate + Pyruvate + H2O (R00985, EC 4.1.3.27). Catalysed by anthranilate synthase component I: ACT75_11470; anthranilate synthase component II: ACT75_11465. Alternatively: Chorismate + L-Glutamine <=> Anthranilate + Pyruvate + L-Glutamate (R00986, EC 4.1.3.27). Catalysed by anthranilate synthase component I: ACT75_11470; anthranilate synthase component II: ACT75_11465.
2) Anthranilate <=> N-(5-Phospho-D-ribosyl)anthranilate. N-(5-Phospho-D-ribosyl)anthranilate + Diphosphate <=> Anthranilate + 5-Phospho-alpha-D-ribose 1-diphosphate (R01073, EC 2.4.2.18). Catalysed by anthranilate phosphoribosyltransferase: ACT75_11455.
3) N-(5-Phospho-D-ribosyl)anthranilate <=> 1-(2-Carboxyphenylamino)-1-deoxy-D-ribulose 5-phosphate (R03509, EC 5.3.1.24). Catalysed by indole-3-glycerol phosphate synthase / phosphoribosylanthranilate isomerase: ACT75_11440.
4) 1-(2-Carboxyphenylamino)-1-deoxy-D-ribulose 5-phosphate <=> Indoleglycerol phosphate. 1-(2-Carboxyphenylamino)-1-deoxy-D-ribulose 5-phosphate <=> Indoleglycerol phosphate + CO2 + H2O (R03508, EC 4.1.1.48). Catalysed by indole-3-glycerol phosphate synthase / phosphoribosylanthranilate isomerase: ACT75_11440.
5) Indoleglycerol phosphate <=> L-Tryptophan. L-Serine + Indoleglycerol phosphate <=> L-Tryptophan + D-Glyceraldehyde 3-phosphate + H2O (R02722, EC 4.2.1.20). Catalysed by tryptophan synthase alpha chain: ACT75_11380; tryptophan synthase beta chain: ACT75_11385.

## Reaction sequence 14
1) L-Aspartate <=> 4-Phospho-L-aspartate. ATP + L-Aspartate <=> ADP + 4-Phospho-L-aspartate (R00480, EC 2.7.2.4). Catalysed by bifunctional aspartokinase / homoserine dehydrogenase 1: thrA (ACT75_02885).
2) 4-Phospho-L-aspartate <=> L-Aspartate 4-semialdehyde. L-Aspartate 4-semialdehyde + Orthophosphate + NADP+ <=> 4-Phospho-L-aspartate + NADPH + H+ (R02291, EC 1.2.1.11). Catalysed by aspartate-semialdehyde dehydrogenase: ACT75_06645.
3) L-Aspartate 4-semialdehyde <=> L-Homoserine. L-Homoserine + NAD+ <=> L-Aspartate 4-semialdehyde + NADH + H+ (R01773, EC 1.1.1.3). Catalysed by bifunctional aspartokinase / homoserine dehydrogenase 1: thrA. Alternatively: L-Homoserine + NADP+ <=> L-Aspartate 4-semialdehyde + NADPH + H+ (R01775, EC 1.1.1.3). Catalysed by bifunctional aspartokinase / homoserine dehydrogenase 1: thrA.
4) L-Homoserine <=> O-Phospho-L-homoserine. ATP + L-Homoserine <=> ADP + O-Phospho-L-homoserine (R01771, EC 2.7.1.39). Catalysed by homoserine kinase: ACT75_02890.
5) O-Phospho-L-homoserine <=> L-Threonine. O-Phospho-L-homoserine + H2O <=> L-Threonine + Orthophosphate (R01466, EC 4.2.3.1). Catalysed by threonine synthase: ACT75_02900.

## Reaction sequence 15
1) UDP <=> dUDP. Reaction R02018 (ACT75_11025, ACT75_11375, ACT75_11010, ACT75_11370), as in step 7 of reaction sequence 8.
2) dUDP <=> dUTP. Reaction R02331 (ACT75_07735), as in step 8 of reaction sequence 8.
3) dUTP <=> dUMP. dUTP + H2O <=> dUMP + Diphosphate (R02100, EC 3.6.1.23). Catalysed by dUTP diphosphatase: ACT75_05420.
4) dUMP <=> dTMP. dUMP + 5,10-Methylenetetrahydrofolate <=> Dihydrofolate + dTMP (R02101, EC 2.1.1.45). Catalysed by thymidylate synthase: ACT75_09085.
5) dTMP <=> dTDP. ATP + dTMP <=> ADP + dTDP (R02094, EC 2.7.4.9). Catalysed by dTMP kinase: ACT75_08460.
6) dTDP <=> dTTP. ATP + dTDP <=> ADP + dTTP (R02093, EC 2.7.4.6). Catalysed by nucleoside-diphosphate kinase: ACT75_07735.

## Reaction sequence 16
1) IMP <=> Xanthosine 5'-phosphate. IMP + NAD+ + H2O <=> Xanthosine 5'-phosphate + NADH + H+ (R01130, EC 1.1.1.205). Catalysed by IMP dehydrogenase: ACT75_10415.
2) Xanthosine 5'-phosphate <=> GMP. ATP + Xanthosine 5'-phosphate + Ammonia <=> AMP + Diphosphate + GMP (R01230, EC 6.3.5.2). Catalysed by GMP synthase (glutamine-hydrolysing): guaA (ACT75_01940). Alternatively: ATP + Xanthosine 5'-phosphate + L-Glutamine + H2O <=> AMP + Diphosphate + GMP + L-Glutamate (R01231, EC 6.3.5.2). Catalysed by GMP synthase (glutamine-hydrolysing): guaA.
3) GMP <=> GDP. ATP + GMP <=> ADP + GDP (R00332, EC 2.7.4.8). Catalysed by guanylate kinase: ACT75_07585.
4) GDP <=> GTP. ATP + GDP <=> ADP + GTP (R00330, EC 2.7.4.6). Catalysed by nucleoside-diphosphate kinase: ACT75_07735.

## Reaction sequence 17
1) UMP <=> UDP. ATP + UMP <=> ADP + UDP (R00158, EC 2.7.4.22). Catalysed by uridylate kinase: ACT75_04730.
2) UDP <=> UTP. ATP + UDP <=> ADP + UTP (R00156, EC 2.7.4.6). Catalysed by nucleoside-diphosphate kinase: ACT75_07735.
3) UTP <=> CTP. ATP + UTP + Ammonia <=> ADP + Orthophosphate + CTP (R00571, EC 6.3.4.2). Catalysed by CTP synthase: pyrG (ACT75_06675). Alternatively: ATP + UTP + L-Glutamine + H2O <=> ADP + Orthophosphate + CTP + L-Glutamate (R00573, EC 6.3.4.2). Catalysed by CTP synthase: pyrG.
4) CTP <=> CDP. ATP + CDP <=> ADP + CTP (R00570, EC 2.7.4.6). Catalysed by nucleoside-diphosphate kinase: ACT75_07735.

## Reaction sequence 18
1) Sedoheptulose 7-phosphate <=> D-glycero-beta-D-manno-Heptose 7-phosphate (R05645, EC 5.3.1.28). Catalysed by D-sedoheptulose 7-phosphate isomerase: gmhA (ACT75_08160).
2) D-glycero-beta-D-manno-Heptose 7-phosphate <=> D-glycero-beta-D-manno-Heptose 1,7-bisphosphate. ATP + D-glycero-beta-D-manno-Heptose 7-phosphate <=> ADP + D-glycero-beta-D-manno-Heptose 1,7-bisphosphate (R05646, EC 2.7.1.167). Catalysed by D-beta-D-heptose 7-phosphate kinase / D-beta-D-heptose 1-phosphate adenosyltransferase: ACT75_11170.
3) D-glycero-beta-D-manno-Heptose 1,7-bisphosphate <=> D-glycero-beta-D-manno-Heptose 1-phosphate. D-glycero-beta-D-manno-Heptose 1,7-bisphosphate + H2O <=> D-glycero-beta-D-manno-Heptose 1-phosphate + Orthophosphate (R05647, EC 3.1.3.82). Catalysed by D-glycero-D-manno-heptose 1,7-bisphosphate phosphatase: ACT75_08565.
4) D-glycero-beta-D-manno-Heptose 1-phosphate <=> ADP-D-glycero-beta-D-manno-heptose. ATP + D-glycero-beta-D-manno-Heptose 1-phosphate <=> Diphosphate + ADP-D-glycero-beta-D-manno-heptose (R05644, EC 2.7.7.70). Catalysed by D-beta-D-heptose 7-phosphate kinase / D-beta-D-heptose 1-phosphate adenosyltransferase: ACT75_11170.
5) ADP-D-glycero-beta-D-manno-heptose <=> ADP-L-glycero-beta-D-manno-heptose (R05176, EC 5.1.3.20). Catalysed by ADP-L-glycero-D-manno-heptose 6-epimerase: rfaD (ACT75_06475).

## Reaction sequence 19
1) 2-Oxoglutarate + Enzyme N6-(lipoyl)lysine => [Dihydrolipoyllysine-residue succinyltransferase] S-succinyldihydrolipoyllysine. 2-Oxoglutarate + Thiamin diphosphate <=> 3-Carboxy-1-hydroxypropyl-ThPP + CO2 (R00621, EC 1.2.4.2). Catalysed by 2-oxoglutarate dehydrogenase E1 component: ACT75_09960. Then: 3-Carboxy-1-hydroxypropyl-ThPP + Enzyme N6-(lipoyl)lysine <=> [Dihydrolipoyllysine-residue succinyltransferase] S-succinyldihydrolipoyllysine + Thiamin diphosphate (R03316, EC 1.2.4.2). Catalysed by 2-oxoglutarate dehydrogenase E1 component: ACT75_09960. Alternatively: 2-Oxoglutarate + Enzyme N6-(lipoyl)lysine <=> [Dihydrolipoyllysine-residue succinyltransferase] S-succinyldihydrolipoyllysine + CO2 (R01700, EC 1.2.4.2). Catalysed by 2-oxoglutarate dehydrogenase E1 component: ACT75_09960.
2) [Dihydrolipoyllysine-residue succinyltransferase] S-succinyldihydrolipoyllysine => Succinyl-CoA + Enzyme N6-(dihydrolipoyl)lysine. Succinyl-CoA + Enzyme N6-(dihydrolipoyl)lysine <=> CoA + [Dihydrolipoyllysine-residue succinyltransferase] S-succinyldihydrolipoyllysine (R02570, EC 2.3.1.61). Catalysed by 2-oxoglutarate dehydrogenase E2 component (dihydrolipoamide succinyltransferase): ACT75_09965.
3) Enzyme N6-(dihydrolipoyl)lysine <=> Enzyme N6-(lipoyl)lysine. Enzyme N6-(dihydrolipoyl)lysine + NAD+ <=> Enzyme N6-(lipoyl)lysine + NADH + H+ (R07618, EC 1.8.1.4). Catalysed by dihydrolipoyl dehydrogenase: ACT75_01210.
4) Succinyl-CoA <=> Succinate. ATP + Succinate + CoA <=> ADP + Orthophosphate + Succinyl-CoA (R00405, EC 6.2.1.5). Catalysed by succinyl-CoA synthetase alpha subunit: ACT75_09975; succinyl-CoA synthetase beta subunit: sucC (ACT75_09970).
5) Succinate <=> Fumarate. Quinone + Succinate <=> Hydroquinone + Fumarate (R02164, EC 1.3.5.1). Catalysed by succinate dehydrogenase flavoprotein subunit: ACT75_07970; succinate dehydrogenase iron-sulfur subunit: ACT75_07975; succinate dehydrogenase subunit C: ACT75_07980; succinate dehydrogenase subunit D: ACT75_07985.
6) Fumarate <=> (S)-Malate. (S)-Malate <=> Fumarate + H2O (R01082, EC 4.2.1.2). Catalysed by fumarate hydratase, class II: fumC (ACT75_02345).
7) (S)-Malate <=> Oxaloacetate. (S)-Malate + NAD+ <=> Oxaloacetate + NADH + H+ (R00342, EC 1.1.1.37). Catalysed by malate dehydrogenase: ACT75_00915.

## Reaction sequence 20
1) Pantothenate <=> D-4'-Phosphopantothenate. ATP + Pantothenate <=> ADP + D-4'-Phosphopantothenate (R03018, EC 2.7.1.33). Catalysed by type I pantothenate kinase: ACT75_04460.
2) D-4'-Phosphopantothenate <=> (R)-4'-Phosphopantothenoyl-L-cysteine. CTP + D-4'-Phosphopantothenate + L-Cysteine <=> CMP + Diphosphate + (R)-4'-Phosphopantothenoyl-L-cysteine (R04231, EC 6.3.2.5). Catalysed by phosphopantothenoylcysteine decarboxylase / phosphopantothenate---cysteine ligase: ACT75_05415.
3) (R)-4'-Phosphopantothenoyl-L-cysteine <=> Pantetheine 4'-phosphate. (R)-4'-Phosphopantothenoyl-L-cysteine <=> Pantetheine 4'-phosphate + CO2 (R03269, EC 4.1.1.36). Catalysed by phosphopantothenoylcysteine decarboxylase / phosphopantothenate---cysteine ligase: ACT75_05415.
4) Pantetheine 4'-phosphate <=> Dephospho-CoA. ATP + Pantetheine 4'-phosphate <=> Diphosphate + Dephospho-CoA (R03035, EC 2.7.7.3). Catalysed by pantetheine-phosphate adenylyltransferase: coaD (ACT75_04360).
5) Dephospho-CoA <=> CoA. ATP + Dephospho-CoA <=> ADP + CoA (R00130, EC 2.7.1.24). Catalysed by dephospho-CoA kinase: ACT75_07170.

## Reaction sequence 21
1) Pimeloyl-[acyl-carrier protein] <=> 8-Amino-7-oxononanoate. Pimeloyl-[acyl-carrier protein] + L-Alanine <=> 8-Amino-7-oxononanoate + Acyl-carrier protein + CO2 (R10124, EC 2.3.1.47). Catalysed by 8-amino-7-oxononanoate synthase: ACT75_05810.
2) New starting compound: Pimeloyl-CoA <=> 8-Amino-7-oxononanoate. Pimeloyl-CoA + L-Alanine <=> 8-Amino-7-oxononanoate + CoA + CO2 (R03210, EC 2.3.1.47). Catalysed by 8-amino-7-oxononanoate synthase: ACT75_05810.
3) 8-Amino-7-oxononanoate <=> 7,8-Diaminononanoate. S-Adenosyl-L-methionine + 8-Amino-7-oxononanoate <=> S-Adenosyl-4-methylthio-2-oxobutanoate + 7,8-Diaminononanoate (R03231, EC 2.6.1.62). Catalysed by adenosylmethionine---8-amino-7-oxononanoate aminotransferase: ACT75_05805.
4) 7,8-Diaminononanoate <=> Dethiobiotin. ATP + 7,8-Diaminononanoate + CO2 <=> ADP + Orthophosphate + Dethiobiotin (R03182, EC 6.3.3.3). Catalysed by dethiobiotin synthetase: ACT75_05825, ACT75_11320.
5) Dethiobiotin <=> Biotin. Dethiobiotin + Sulfur donor + 2 S-Adenosyl-L-methionine + 2 e- + 2 H+ <=> Biotin + 2 L-Methionine + 2 5'-Deoxyadenosine (R01078, EC 2.8.1.6). Catalysed by biotin synthase: ACT75_09860.

## Reaction sequence 22
1) Ascorbate <=> L-Ascorbate 6-phosphate. Protein N(pi)-phospho-L-histidine + Ascorbate <=> Protein histidine + L-Ascorbate 6-phosphate (R07671, EC 2.7.1.194). Catalysed by ascorbate PTS system EIIA or EIIAB component: ACT75_02435; ascorbate PTS system EIIB component: ACT75_02430, ACT75_09685; ascorbate PTS system EIIC component: ACT75_09690.
2) L-Ascorbate 6-phosphate <=> 3-Dehydro-L-gulonate 6-phosphate. L-Ascorbate 6-phosphate + H2O <=> 3-Dehydro-L-gulonate 6-phosphate (R07677, EC 3.1.1.-). Catalysed by L-ascorbate 6-phosphate lactonase: ACT75_02425.
3) 3-Dehydro-L-gulonate 6-phosphate <=> L-Xylulose 5-phosphate. 3-Dehydro-L-gulonate 6-phosphate + H+ <=> L-Xylulose 5-phosphate + CO2 (R07125, EC 4.1.1.85). Catalysed by 3-dehydro-L-gulonate-6-phosphate decarboxylase: ulaD (ACT75_02440).
4) L-Xylulose 5-phosphate <=> L-Ribulose 5-phosphate. L-Ribulose 5-phosphate <=> L-Xylulose 5-phosphate (R03244, EC 5.1.3.22). Catalysed by L-ribulose-5-phosphate 3-epimerase: ACT75_02415.
5) L-Ribulose 5-phosphate <=> D-Xylulose 5-phosphate (R05850, EC 5.1.3.4). Catalysed by L-ribulose-5-phosphate 4-epimerase: araD (ACT75_02410).

## Reaction sequence 23
1) GTP <=> (8S)-3',8-Cyclo-7,8-dihydroguanosine 5'-triphosphate. GTP + S-Adenosyl-L-methionine + Reduced acceptor <=> (8S)-3',8-Cyclo-7,8-dihydroguanosine 5'-triphosphate + 5'-Deoxyadenosine + L-Methionine + Acceptor (R09394, EC 4.1.99.22). Catalysed by GTP 3',8-cyclase: moaA (ACT75_11280).
2) (8S)-3',8-Cyclo-7,8-dihydroguanosine 5'-triphosphate <=> Precursor Z. (8S)-3',8-Cyclo-7,8-dihydroguanosine 5'-triphosphate + H2O <=> Precursor Z + Diphosphate (R11372, EC 4.6.1.17). Catalysed by cyclic pyranopterin monophosphate synthase: moaC (ACT75_11285).
3) Precursor Z <=> Molybdopterin. Precursor Z + 2 Thiocarboxy-[sulfur-carrier protein] <=> Molybdopterin + 2 Sulfur-carrier protein (R09395, EC 2.8.1.12). Catalysed by molybdopterin synthase catalytic subunit: moaE (ACT75_11295).
4) Molybdopterin <=> Adenylated molybdopterin. ATP + Molybdopterin <=> Diphosphate + Adenylated molybdopterin (R09726, EC 2.7.7.75). Catalysed by molybdopterin adenylyltransferase: mogA (ACT75_04645).
5) Adenylated molybdopterin <=> Molybdoenzyme molybdenum cofactor. Adenylated molybdopterin + Molybdate <=> Molybdoenzyme molybdenum cofactor + AMP + H2O (R09735, EC 2.10.1.1). Catalysed by molybdopterin molybdotransferase: ACT75_10260.

## Reaction sequence 24
1) IMP <=> N6-(1,2-Dicarboxyethyl)-AMP. GTP + IMP + L-Aspartate <=> GDP + Orthophosphate + N6-(1,2-Dicarboxyethyl)-AMP (R01135, EC 6.3.4.4). Catalysed by adenylosuccinate synthase: ACT75_02600.
2) N6-(1,2-Dicarboxyethyl)-AMP <=> AMP. N6-(1,2-Dicarboxyethyl)-AMP <=> Fumarate + AMP (R01083, EC 4.3.2.2). Catalysed by adenylosuccinate lyase: ACT75_05635.
3) AMP <=> ADP. ATP + AMP <=> 2 ADP (R00127, EC 2.7.4.3). Catalysed by adenylate kinase: ACT75_01995.
4) ADP <=> ATP. ATP + NDP <=> ADP + Nucleoside triphosphate (R00331, EC 2.7.4.6). Catalysed by nucleoside-diphosphate kinase: ACT75_07735.

## Reaction sequence 25
1) D-Ribulose 5-phosphate <=> D-Arabinose 5-phosphate. D-Arabinose 5-phosphate <=> D-Ribulose 5-phosphate (R01530, EC 5.3.1.13). Catalysed by arabinose-5-phosphate isomerase: ACT75_11480.
2) D-Arabinose 5-phosphate <=> 3-Deoxy-D-manno-octulosonate 8-phosphate. 3-Deoxy-D-manno-octulosonate 8-phosphate + Orthophosphate <=> Phosphoenolpyruvate + D-Arabinose 5-phosphate + H2O (R03254, EC 2.5.1.55). Catalysed by 2-dehydro-3-deoxyphosphooctonate aldolase (KDO 8-P synthase): ACT75_10350.
3) 3-Deoxy-D-manno-octulosonate 8-phosphate <=> 3-Deoxy-D-manno-octulosonate. 3-Deoxy-D-manno-octulosonate 8-phosphate + H2O <=> 3-Deoxy-D-manno-octulosonate + Orthophosphate (R03350, EC 3.1.3.45). Catalysed by 3-deoxy-D-manno-octulosonate 8-phosphate phosphatase (KDO 8-P phosphatase): ACT75_11475.
4) 3-Deoxy-D-manno-octulosonate <=> CMP-3-deoxy-D-manno-octulosonate. CTP + 3-Deoxy-D-manno-octulosonate <=> Diphosphate + CMP-3-deoxy-D-manno-octulosonate (R03351, EC 2.7.7.38). Catalysed by 3-deoxy-manno-octulosonate cytidylyltransferase (CMP-KDO synthetase): ACT75_01305.

## Reaction sequence 26
1) D-Galactose <=> alpha-D-Galactose (R10619, EC 5.1.3.3). Catalysed by aldose 1-epimerase: galM (ACT75_07800).
2) alpha-D-Galactose <=> alpha-D-Galactose 1-phosphate. ATP + alpha-D-Galactose <=> ADP + alpha-D-Galactose 1-phosphate (R01092, EC 2.7.1.6). Catalysed by galactokinase: ACT75_07805.
3) alpha-D-Galactose 1-phosphate + UDP-glucose <=> UDP-alpha-D-galactose + D-Glucose 1-phosphate. UDP-glucose + alpha-D-Galactose 1-phosphate <=> D-Glucose 1-phosphate + UDP-alpha-D-galactose (R00955, EC 2.7.7.12). Catalysed by UDPglucose--hexose-1-phosphate uridylyltransferase: ACT75_07810.
4) UDP-alpha-D-galactose <=> UDP-glucose. UDP-glucose <=> UDP-alpha-D-galactose (R00291, EC 5.1.3.2). Catalysed by UDP-glucose 4-epimerase: ACT75_01980.

## Reaction sequence 27 (genes listed for only part of it)
1) Acetyl-CoA <=> Malonyl-CoA. ATP + Acetyl-CoA + HCO3- <=> ADP + Orthophosphate + Malonyl-CoA (R00742, EC 6.4.1.2). Catalysed by acetyl-CoA carboxylase, biotin carboxylase subunit: ACT75_07100; acetyl-CoA carboxylase carboxyl transferase subunit alpha: ACT75_01955; acetyl-CoA carboxylase carboxyl transferase subunit beta: ACT75_10825; acetyl-CoA carboxylase biotin carboxyl carrier protein: ACT75_07095.
2) Malonyl-CoA <=> Malonyl-[acyl-carrier protein]. Malonyl-CoA + Acyl-carrier protein <=> CoA + Malonyl-[acyl-carrier protein] (R01626, EC 2.3.1.39). Catalysed by [acyl-carrier-protein] S-malonyltransferase: ACT75_05850.
3) From the substrate of step 1: Acetyl-CoA <=> Acetyl-[acyl-carrier protein]. Reaction R01624. No gene is listed for this step.
4) Acetyl-[acyl-carrier protein] + Malonyl-[acyl-carrier protein] <=> Acetoacetyl-[acp]. Reaction R04355 (ACT75_06525, ACT75_07840, ACT75_06510), as in step 1 of reaction sequence 1.
- Alternative to steps 3-4: Acetyl-CoA + Malonyl-[acyl-carrier protein] <=> Acetoacetyl-[acp]. Acetyl-CoA + Malonyl-[acyl-carrier protein] <=> Acetoacetyl-[acp] + CoA + CO2 (R10707, EC 2.3.1.180). Catalysed by 3-oxoacyl-[acyl-carrier-protein] synthase III: ACT75_05845.

## Reaction sequence 28 (genes listed for only part of it)
1) D-Glucose 1-phosphate <=> UDP-glucose. UTP + D-Glucose 1-phosphate <=> Diphosphate + UDP-glucose (R00289, EC 2.7.7.9). Catalysed by UTP--glucose-1-phosphate uridylyltransferase: ACT75_05125.
2) UDP-glucose <=> Amylose. Reaction R00292. No gene is listed for this step.
3) From the substrate of step 1: D-Glucose 1-phosphate <=> ADP-glucose. ATP + D-Glucose 1-phosphate <=> Diphosphate + ADP-glucose (R00948, EC 2.7.7.27). Catalysed by glucose-1-phosphate adenylyltransferase: glgC (ACT75_00240).
4) ADP-glucose <=> Amylose. ADP-glucose + Amylose <=> ADP + Amylose (R02421, EC 2.4.1.21). Catalysed by starch synthase: glgA (ACT75_00235).
5) Amylose <=> Starch (R02110, EC 2.4.1.18). Catalysed by 1,4-alpha-glucan branching enzyme: ACT75_00250.

## Reaction sequence 29
1) Octanoyl-[acp] <=> [Lipoyl-carrier protein E2]-N6-octanoyl-L-lysine. Octanoyl-[acp] + Lipoyl-carrier protein E2 <=> [Lipoyl-carrier protein E2]-N6-octanoyl-L-lysine + Acyl-carrier protein (R12427, EC 2.3.1.181). Catalysed by lipoyl(octanoyl) transferase: ACT75_05915.
2) [Lipoyl-carrier protein E2]-N6-octanoyl-L-lysine <=> Enzyme N6-(dihydrolipoyl)lysine. [Lipoyl-carrier protein E2]-N6-octanoyl-L-lysine + [Fe-S] cluster scaffold protein carrying a [4Fe-4S]2+ cluster + 2 S-Adenosyl-L-methionine + 2 Reduced [2Fe-2S] ferredoxin + 8 H+ <=> Enzyme N6-(dihydrolipoyl)lysine + [Fe-S] cluster scaffold protein + 2 Hydrogen sulfide + 4 Fe2+ + 2 L-Methionine + 2 5'-Deoxyadenosine + 2 Oxidized [2Fe-2S] ferredoxin (R12423, EC 2.8.1.8). Catalysed by lipoyl synthase: ACT75_05920.
3) From the substrate of step 1: Octanoyl-[acp] <=> [Glycine cleavage system H]-N6-octanoyl-L-lysine. Octanoyl-[acp] + Glycine cleavage system H <=> [Glycine cleavage system H]-N6-octanoyl-L-lysine + Acyl-carrier protein (R12428, EC 2.3.1.181). Catalysed by lipoyl(octanoyl) transferase: ACT75_05915.
4) [Glycine cleavage system H]-N6-octanoyl-L-lysine <=> Dihydrolipoylprotein. [Glycine cleavage system H]-N6-octanoyl-L-lysine + [Fe-S] cluster scaffold protein carrying a [4Fe-4S]2+ cluster + 2 S-Adenosyl-L-methionine + 2 Reduced [2Fe-2S] ferredoxin + 8 H+ <=> Dihydrolipoylprotein + [Fe-S] cluster scaffold protein + 2 Hydrogen sulfide + 4 Fe2+ + 2 L-Methionine + 2 5'-Deoxyadenosine + 2 Oxidized [2Fe-2S] ferredoxin (R12424, EC 2.8.1.8). Catalysed by lipoyl synthase: ACT75_05920.

## Reaction sequence 30
1) 3-Phospho-D-glycerate <=> 3-Phosphonooxypyruvate. 3-Phospho-D-glycerate + NAD+ <=> 3-Phosphonooxypyruvate + NADH + H+ (R01513, EC 1.1.1.95). Catalysed by D-3-phosphoglycerate dehydrogenase / 2-oxoglutarate reductase: ACT75_03545.
2) 3-Phosphonooxypyruvate <=> O-Phospho-L-serine. O-Phospho-L-serine + 2-Oxoglutarate <=> 3-Phosphonooxypyruvate + L-Glutamate (R04173, EC 2.6.1.52). Catalysed by phosphoserine aminotransferase: ACT75_02065.
3) O-Phospho-L-serine <=> L-Serine. O-Phospho-L-serine + H2O <=> L-Serine + Orthophosphate (R00582, EC 3.1.3.3). Catalysed by phosphoserine phosphatase: ACT75_03620.

## Reaction sequence 31
1) Phosphatidate <=> CDP-diacylglycerol. CTP + Phosphatidate <=> Diphosphate + CDP-diacylglycerol (R01799, EC 2.7.7.41). Catalysed by phosphatidate cytidylyltransferase: ACT75_04650, ACT75_04710.
2) CDP-diacylglycerol <=> Phosphatidylserine. CDP-diacylglycerol + L-Serine <=> CMP + Phosphatidylserine (R01800, EC 2.7.8.8). Catalysed by CDP-diacylglycerol---serine O-phosphatidyltransferase: pssA (ACT75_04385).
3) Phosphatidylserine <=> Phosphatidylethanolamine. Phosphatidylserine <=> Phosphatidylethanolamine + CO2 (R02055, EC 4.1.1.65). Catalysed by phosphatidylserine decarboxylase: ACT75_05800.

## Reaction sequence 32
1) Carbamoyl phosphate + L-Ornithine <=> L-Citrulline. Carbamoyl phosphate + L-Ornithine <=> Orthophosphate + L-Citrulline (R01398, EC 2.1.3.3). Catalysed by ornithine carbamoyltransferase: ACT75_03810.
2) L-Citrulline + L-Aspartate <=> N-(L-Arginino)succinate. ATP + L-Citrulline + L-Aspartate <=> AMP + Diphosphate + N-(L-Arginino)succinate (R01954, EC 6.3.4.5). Catalysed by argininosuccinate synthase: ACT75_00785.
3) N-(L-Arginino)succinate <=> L-Arginine + Fumarate. N-(L-Arginino)succinate <=> Fumarate + L-Arginine (R01086, EC 4.3.2.1). Catalysed by argininosuccinate lyase: ACT75_08680.

## Reaction sequence 33
1) D-Fructose 6-phosphate <=> D-Mannose 6-phosphate. D-Mannose 6-phosphate <=> D-Fructose 6-phosphate (R00772, EC 5.3.1.8). Catalysed by mannose-6-phosphate isomerase: ACT75_01765; mannose-1-phosphate guanylyltransferase / mannose-6-phosphate isomerase: cpsB (ACT75_06305).
2) D-Mannose 6-phosphate <=> D-Mannose 1-phosphate (R01818, EC 5.4.2.8). Catalysed by phosphomannomutase: ACT75_05120, ACT75_08510.
3) D-Mannose 1-phosphate <=> GDP-mannose. GTP + D-Mannose 1-phosphate <=> Diphosphate + GDP-mannose (R00885, EC 2.7.7.13). Catalysed by mannose-1-phosphate guanylyltransferase: cpsB.

## Reaction sequence 34
1) GDP-mannose <=> GDP-4-dehydro-6-deoxy-D-mannose. GDP-mannose <=> GDP-4-dehydro-6-deoxy-D-mannose + H2O (R00888, EC 4.2.1.47). Catalysed by GDPmannose 4,6-dehydratase: ACT75_06335.
2) GDP-4-dehydro-6-deoxy-D-mannose <=> GDP-6-deoxy-D-talose. GDP-6-deoxy-D-talose + NAD+ <=> GDP-4-dehydro-6-deoxy-D-mannose + NADH + H+ (R03396, EC 1.1.1.135). Catalysed by GDP-6-deoxy-D-talose 4-dehydrogenase: ACT75_06325. Alternatively: GDP-6-deoxy-D-talose + NADP+ <=> GDP-4-dehydro-6-deoxy-D-mannose + NADPH + H+ (R03398, EC 1.1.1.135). Catalysed by GDP-6-deoxy-D-talose 4-dehydrogenase: ACT75_06325.

## Reaction sequence 35
1) L-Serine <=> O-Acetyl-L-serine. L-Serine + Acetyl-CoA <=> O-Acetyl-L-serine + CoA (R00586, EC 2.3.1.30). Catalysed by serine O-acetyltransferase: ACT75_06030.
2) O-Acetyl-L-serine + Hydrogen sulfide <=> L-Cysteine. O-Acetyl-L-serine + Hydrogen sulfide <=> L-Cysteine + Acetate (R00897, EC 2.5.1.47). Catalysed by cysteine synthase: ACT75_03645.

## Reaction sequence 36
1) Acetyl-CoA <=> Acetyl phosphate. Acetyl-CoA + Orthophosphate <=> CoA + Acetyl phosphate (R00230, EC 2.3.1.8). Catalysed by phosphate acetyltransferase: ACT75_01260.
2) Acetyl phosphate <=> Acetate. ATP + Acetate <=> ADP + Acetyl phosphate (R00315, EC 2.7.2.1). Catalysed by acetate kinase: ACT75_01255.

## Reaction sequence 37 (genes listed for only part of it)
1) alpha-D-Glucose <=> alpha-D-Glucose 6-phosphate. Reaction R01786 or R02189 or R09085. No gene is listed for this step.
2) alpha-D-Glucose 6-phosphate <=> D-Fructose 6-phosphate. Reaction R13199 (ACT75_10960), as in step 9 of reaction sequence 3.
3) D-Fructose 6-phosphate <=> D-Fructose 1,6-bisphosphate. ATP + D-Fructose 6-phosphate <=> ADP + D-Fructose 1,6-bisphosphate (R00756, EC 2.7.1.11). Catalysed by 6-phosphofructokinase 1: ACT75_03035.
4) D-Fructose 1,6-bisphosphate <=> Glycerone phosphate + D-Glyceraldehyde 3-phosphate. Reaction R01068 (ACT75_04410), as in step 7 of reaction sequence 9.
5) Glycerone phosphate <=> D-Glyceraldehyde 3-phosphate. Reaction R01015 (ACT75_07065), as in step 6 of reaction sequence 9.
6) D-Glyceraldehyde 3-phosphate <=> 3-Phospho-D-glyceroyl phosphate. Reaction R01061 (ACT75_07580), as in step 5 of reaction sequence 9.
7) 3-Phospho-D-glyceroyl phosphate <=> 3-Phospho-D-glycerate. Reaction R01512 (ACT75_04405), as in step 4 of reaction sequence 9.
8) 3-Phospho-D-glycerate <=> 2-Phospho-D-glycerate. Reaction R01518 (gpmA), as in step 3 of reaction sequence 9.
9) 2-Phospho-D-glycerate <=> Phosphoenolpyruvate. Reaction R00658 (eno), as in step 2 of reaction sequence 9.
10) Phosphoenolpyruvate <=> Pyruvate. ATP + Pyruvate <=> ADP + Phosphoenolpyruvate (R00200, EC 2.7.1.40). Catalysed by pyruvate kinase: ACT75_11365.

## Reaction sequence 38 (genes listed for only part of it)
1) L-Aspartate <=> 4-Phospho-L-aspartate. Reaction R00480 (thrA), as in step 1 of reaction sequence 14.
2) 4-Phospho-L-aspartate <=> L-Aspartate 4-semialdehyde. Reaction R02291 (ACT75_06645), as in step 2 of reaction sequence 14.
3) L-Aspartate 4-semialdehyde <=> (2S,4S)-4-Hydroxy-2,3,4,5-tetrahydrodipicolinate. L-Aspartate 4-semialdehyde + Pyruvate <=> (2S,4S)-4-Hydroxy-2,3,4,5-tetrahydrodipicolinate + H2O (R10147, EC 4.3.3.7). Catalysed by 4-hydroxy-tetrahydrodipicolinate synthase: ACT75_02855.
4) (2S,4S)-4-Hydroxy-2,3,4,5-tetrahydrodipicolinate <=> 2,3,4,5-Tetrahydrodipicolinate. 2,3,4,5-Tetrahydrodipicolinate + NAD+ + H2O <=> (2S,4S)-4-Hydroxy-2,3,4,5-tetrahydrodipicolinate + NADH + H+ (R04198, EC 1.17.1.8). Catalysed by 4-hydroxy-tetrahydrodipicolinate reductase: ACT75_10995. Alternatively: 2,3,4,5-Tetrahydrodipicolinate + NADP+ + H2O <=> (2S,4S)-4-Hydroxy-2,3,4,5-tetrahydrodipicolinate + NADPH + H+ (R04199, EC 1.17.1.8). Catalysed by 4-hydroxy-tetrahydrodipicolinate reductase: ACT75_10995.
5) 2,3,4,5-Tetrahydrodipicolinate <=> N-Succinyl-2-L-amino-6-oxoheptanedioate. Succinyl-CoA + 2,3,4,5-Tetrahydrodipicolinate + H2O <=> CoA + N-Succinyl-2-L-amino-6-oxoheptanedioate (R04365, EC 2.3.1.117). Catalysed by 2,3,4,5-tetrahydropyridine-2,6-dicarboxylate N-succinyltransferase: dapD (ACT75_01175).
6) N-Succinyl-2-L-amino-6-oxoheptanedioate <=> N-Succinyl-LL-2,6-diaminoheptanedioate. Reaction R04475. No gene is listed for this step.
7) N-Succinyl-LL-2,6-diaminoheptanedioate <=> LL-2,6-Diaminoheptanedioate. N-Succinyl-LL-2,6-diaminoheptanedioate + H2O <=> Succinate + LL-2,6-Diaminoheptanedioate (R02734, EC 3.5.1.18). Catalysed by succinyl-diaminopimelate desuccinylase: ACT75_08035.
8) LL-2,6-Diaminoheptanedioate <=> meso-2,6-Diaminoheptanedioate (R02735, EC 5.1.1.7). Catalysed by diaminopimelate epimerase: dapF (ACT75_06615).
9) meso-2,6-Diaminoheptanedioate <=> L-Lysine. meso-2,6-Diaminoheptanedioate <=> L-Lysine + CO2 (R00451, EC 4.1.1.20). Catalysed by diaminopimelate decarboxylase: ACT75_04480.

The pathway described above: Metabolic pathways - Aggregatibacter actinomycetemcomitans 624
KEGG pathway aact01100
